Lysine biosynthesis in an organism or community that the file does not name
Subsystem of TBE6-bin-05 (celawson87/reverseEcology), a genome-scale metabolic model of an organism or community that the file does not name. It holds 4 reactions and 4 genes.
The model file names no subsystems; reactions are grouped by the subsystem or pathway that their identifiers have in BiGG, VMH, KEGG or MetaCyc, so a group may be only a fragment of its pathway.

1. LL-2,6-Diaminoheptanedioate 2-epimerase, EC 5.1.1.7
   LL-2,6-Diaminopimelate ⇌ meso-2,6-Diaminopimelate  (cytosol)
   Genes: TBE6-bin-05_CDS_2491

2. UDP N acetylmuramoyl L alanyl D glutamate L meso 2 6 diaminoheptanedioate gamma ligase ADP forming, EC 6.3.2.13
   ATP + meso-2,6-Diaminopimelate + UDP-N-acetylmuramoyl-L-alanyl-D-glutamate → ADP + Phosphate + H+ + UDP-N-acetylmuramoyl-L-alanyl-D-gamma-glutamyl-meso-2-6-diaminopimelate  (cytosol)
   Genes: TBE6-bin-05_CDS_2274

3. meso 2 6 diaminoheptanedioate carboxy lyase L lysine forming, EC 4.1.1.20
   H+ + meso-2,6-Diaminopimelate → CO2 + L-Lysine  (cytosol)
   Genes: TBE6-bin-05_CDS_2731

4. Succinyl CoA 2 3 4 5 tetrahydropyridine 2 6 dicarboxylate N succinyltransferase, EC 2.3.1.117
   CoA + N-Succinyl-L-2-amino-6-oxopimelate → H2O + Succinyl-CoA + tetrahydrodipicolinate  (cytosol)
   Genes: TBE6-bin-05_CDS_1872 or TBE6-bin-05_CDS_1872